Pathway: Nitrogen cycle - Pseudomonas protegens Pf-5
KEGG pathway pfl01310
Organism: Pseudomonas protegens Pf-5 (Prokaryotes > Bacteria > other Gammaproteobacteria > Pseudomonas)
Genes are placed on KEGG's reference pathway by orthology. The organism may not use every step.
Class: Pathway map

Reactions:
Nitrite => Nitric oxide. Nitric oxide + H2O + Ferricytochrome c <=> Nitrite + Ferrocytochrome c + H+ (R00783, EC 1.7.2.1). Catalysed by nitrite reductase (NO-forming): nirK (PFL_5501).
Nitrite => Nitric oxide. Nitric oxide + H2O + Oxidized azurin <=> Nitrite + Reduced azurin + H+ (R00785, EC 1.7.2.1). Catalysed by nitrite reductase (NO-forming): nirK.
